One subsystem of phaeogem Thalassiosira pseudonana, a genome-scale metabolic model of Thalassiosira pseudonana: 5 reactions and 13 genes.

1. glucose-6-phosphate isomerase
   α-D-glucose 6-phosphate <=> β-D-fructofuranose 6-phosphate  (cytosol)
   Genes: (THAPSDRAFT_38266) or (THAPSDRAFT_270302) or (THAPSDRAFT_270301) or (THAPSDRAFT_bd780) or (THAPSDRAFT_39973)

2. phosphoglucomutase
   α-D-glucopyranose 1-phosphate <=> D-glucopyranose 6-phosphate  (cytosol)
   Genes: (THAPSDRAFT_25753) or (THAPS_263111) or (THAPSDRAFT_262059) or (THAPSDRAFT_260958) or (THAPSDRAFT_270348) or (THAPSDRAFT_268621)

3. RXN-14372
   α-amylose => amylopectin  (cytosol)
   Genes: THAPSDRAFT_bd2107

4. ADP-glucose:1,4-alpha-D-glucan 4-alpha-D-glucosyltransferase
   ADP-α-D-glucose + a (1→4)-α-D-glucan <=> a (1→4)-α-D-glucan + ADP  (cytosol)
   Genes: THAPSDRAFT_22399

5. RXN-14371
   a (1→4)-α-D-glucan => a (1,6)-α-D-glucosyl-(1,4)-α-glucan  (cytosol)
   Genes: THAPSDRAFT_bd2107

Subsystem: starch biosynthesis